Pathway: Ubiquinone and other terpenoid-quinone biosynthesis - Escherichia coli O18:K1:H7 UTI89 (UPEC)
KEGG pathway eci00130
Organism: Escherichia coli O18:K1:H7 UTI89 (UPEC) (Prokaryotes > Bacteria > Enterobacteria > Escherichia)
The steps and any description are KEGG's general ones. This genome's genes are matched to them by orthology.
Class: Metabolism > Metabolism of cofactors and vitamins

Menaquinone biosynthesis, chorismate (+ polyprenyl-PP) => menaquinol (module M00116, complete in this genome):
Step 1: Chorismate <=> Isochorismate (R01717, EC 5.4.4.2). Catalysed by isochorismate synthase: entC (UTI89_C0595); menaquinone-specific isochorismate synthase: menF (UTI89_C2549).
Step 2: Isochorismate => 2-Succinyl-5-enolpyruvyl-6-hydroxy-3-cyclohexene-1-carboxylate. Isochorismate + 2-Oxoglutarate <=> 2-Succinyl-5-enolpyruvyl-6-hydroxy-3-cyclohexene-1-carboxylate + CO2 (R08165, EC 2.2.1.9). Catalysed by 2-succinyl-5-enolpyruvyl-6-hydroxy-3-cyclohexene-1-carboxylate synthase: menD (UTI89_C2548).
Step 3: 2-Succinyl-5-enolpyruvyl-6-hydroxy-3-cyclohexene-1-carboxylate => (1R,6R)-6-Hydroxy-2-succinylcyclohexa-2,4-diene-1-carboxylate. 2-Succinyl-5-enolpyruvyl-6-hydroxy-3-cyclohexene-1-carboxylate <=> (1R,6R)-6-Hydroxy-2-succinylcyclohexa-2,4-diene-1-carboxylate + Pyruvate (R08166, EC 4.2.99.20). Catalysed by 2-succinyl-6-hydroxy-2,4-cyclohexadiene-1-carboxylate synthase: yfbB (UTI89_C2547).
Step 4: (1R,6R)-6-Hydroxy-2-succinylcyclohexa-2,4-diene-1-carboxylate => 2-Succinylbenzoate. 2-Succinylbenzoate + H2O <=> (1R,6R)-6-Hydroxy-2-succinylcyclohexa-2,4-diene-1-carboxylate (R04031, EC 4.2.1.113). Catalysed by o-succinylbenzoate synthase: menC (UTI89_C2544).
Step 5: 2-Succinylbenzoate => 2-Succinylbenzoyl-CoA. ATP + 2-Succinylbenzoate + CoA <=> AMP + Diphosphate + 2-Succinylbenzoyl-CoA (R04030, EC 6.2.1.26). Catalysed by o-succinylbenzoate---CoA ligase: menE (UTI89_C2543).
Step 6: 2-Succinylbenzoyl-CoA <=> 1,4-Dihydroxy-2-naphthoyl-CoA. 2-Succinylbenzoyl-CoA <=> 1,4-Dihydroxy-2-naphthoyl-CoA + H2O (R07263, EC 4.1.3.36). Catalysed by naphthoate synthase: menB (UTI89_C2545).
Step 7: 1,4-Dihydroxy-2-naphthoyl-CoA => 1,4-Dihydroxy-2-naphthoate. 1,4-Dihydroxy-2-naphthoyl-CoA + H2O <=> 1,4-Dihydroxy-2-naphthoate + CoA (R07262, EC 3.1.2.28). Catalysed by 1,4-dihydroxy-2-naphthoyl-CoA hydrolase: ydiI (UTI89_C1878).
Step 8: 1,4-Dihydroxy-2-naphthoate + all-trans-Polyprenyl diphosphate => Demethylmenaquinol. all-trans-Polyprenyl diphosphate + 1,4-Dihydroxy-2-naphthoate <=> Demethylmenaquinol + Diphosphate + CO2 (R10757, EC 2.5.1.74). Catalysed by 1,4-dihydroxy-2-naphthoate polyprenyltransferase: menA (UTI89_C4515).
Step 9: Demethylmenaquinol => Menaquinol. Demethylmenaquinol + S-Adenosyl-L-methionine <=> Menaquinol + S-Adenosyl-L-homocysteine (R09736, EC 2.1.1.163). Catalysed by demethylmenaquinone methyltransferase / 2-methoxy-6-polyprenyl-1,4-benzoquinol methylase: ubiE (UTI89_C4420).

Ubiquinone biosynthesis, prokaryotes, chorismate (+ polyprenyl-PP) => ubiquinol (module M00117, complete in this genome):
Step 1: Chorismate <=> 4-Hydroxybenzoate. 4-Hydroxybenzoate + Pyruvate <=> Chorismate (R01302, EC 4.1.3.40). Catalysed by chorismate lyase: ubiC (UTI89_C4609).
Step 2: 4-Hydroxybenzoate + all-trans-Polyprenyl diphosphate => 4-Hydroxy-3-polyprenylbenzoate. all-trans-Polyprenyl diphosphate + 4-Hydroxybenzoate <=> 4-Hydroxy-3-polyprenylbenzoate + Diphosphate (R05000, EC 2.5.1.39). Catalysed by 4-hydroxybenzoate polyprenyltransferase: ubiA (UTI89_C4610).
Step 3: 4-Hydroxy-3-polyprenylbenzoate => 2-Polyprenylphenol. 2-Polyprenylphenol + CO2 <=> 4-Hydroxy-3-polyprenylbenzoate (R04985, EC 4.1.1.98). Catalysed by 4-hydroxy-3-polyprenylbenzoate decarboxylase: yigC (UTI89_C4428); flavin prenyltransferase: ubiX (UTI89_C2595).
Step 4: 2-Polyprenylphenol => 2-Polyprenyl-6-hydroxyphenol. 2-Polyprenylphenol + NADPH + H+ + Oxygen <=> 2-Polyprenyl-6-hydroxyphenol + NADP+ + H2O (R08768, EC 1.14.13.240). Catalysed by 2-polyprenylphenol 6-hydroxylase: visC (UTI89_C3292).
Step 5: 2-Polyprenyl-6-hydroxyphenol => 2-Polyprenyl-6-methoxyphenol. 2-Polyprenyl-6-hydroxyphenol + S-Adenosyl-L-methionine <=> 2-Polyprenyl-6-methoxyphenol + S-Adenosyl-L-homocysteine (R08769, EC 2.1.1.222). Catalysed by 2-polyprenyl-6-hydroxyphenyl methylase / 3-demethylubiquinone-9 3-methyltransferase: ubiG (UTI89_C2513).
Step 6: 2-Polyprenyl-6-methoxyphenol => 2-Methoxy-6-all-trans-polyprenyl-1,4-benzoquinol. 2-Polyprenyl-6-methoxyphenol + Oxygen <=> 2-Methoxy-6-all-trans-polyprenyl-1,4-benzoquinol + H2O (R12658, EC 1.14.13.-). Catalysed by 2-octaprenyl-6-methoxyphenol hydroxylase: ubiH (UTI89_C3293).
Step 7: 2-Methoxy-6-all-trans-polyprenyl-1,4-benzoquinol => 5-Methoxy-2-methyl-3-(all-trans-polyprenyl)benzene-1,4-diol. S-Adenosyl-L-methionine + 2-Methoxy-6-all-trans-polyprenyl-1,4-benzoquinol <=> S-Adenosyl-L-homocysteine + 5-Methoxy-2-methyl-3-(all-trans-polyprenyl)benzene-1,4-diol (R09737, EC 2.1.1.201). Catalysed by demethylmenaquinone methyltransferase / 2-methoxy-6-polyprenyl-1,4-benzoquinol methylase: ubiE.
Step 8: 5-Methoxy-2-methyl-3-(all-trans-polyprenyl)benzene-1,4-diol => 3-Demethylubiquinol. 5-Methoxy-2-methyl-3-(all-trans-polyprenyl)benzene-1,4-diol + Reduced acceptor + Oxygen <=> 3-Demethylubiquinol + Acceptor + H2O (R12067, EC 1.14.99.60). Catalysed by 3-demethoxyubiquinol 3-hydroxylase: yleB (UTI89_C0660).
Step 9: 3-Demethylubiquinol => Ubiquinol. S-Adenosyl-L-methionine + 3-Demethylubiquinol <=> S-Adenosyl-L-homocysteine + Ubiquinol (R12657, EC 2.1.1.64). Catalysed by 2-polyprenyl-6-hydroxyphenyl methylase / 3-demethylubiquinone-9 3-methyltransferase: ubiG.

Ubiquinone biosynthesis, O2-independent, prokaryotes, chorismate (+ polyprenyl-PP) => ubiquinol (module M00989, complete in this genome):
Step 1: Chorismate <=> 4-Hydroxybenzoate. Reaction R01302 (ubiC), as in step 1 of module M00117.
Step 2: 4-Hydroxybenzoate + all-trans-Polyprenyl diphosphate => 4-Hydroxy-3-polyprenylbenzoate. Reaction R05000 (ubiA), as in step 2 of module M00117.
Step 3: 4-Hydroxy-3-polyprenylbenzoate => 2-Polyprenylphenol. Reaction R04985 (yigC, ubiX), as in step 3 of module M00117.
Step 4: 2-Polyprenylphenol => 2-Polyprenyl-6-hydroxyphenol. 2-Polyprenylphenol + Prephenate + Acceptor <=> 2-Polyprenyl-6-hydroxyphenol + Phenylpyruvate + CO2 + Reduced acceptor (R13439, EC 1.97.1.15). Catalysed by 2-(all-trans-polyprenyl)phenol 6-hydroxylase (prephenate) UbiU: yhbU (UTI89_C3585); 2-(all-trans-polyprenyl)phenol 6-hydroxylase (prephenate) UbiV: yhbV (UTI89_C3586).
Step 5: 2-Polyprenyl-6-hydroxyphenol => 2-Polyprenyl-6-methoxyphenol. Reaction R08769 (ubiG), as in step 5 of module M00117.
Step 6: 2-Polyprenyl-6-methoxyphenol => 2-Methoxy-6-all-trans-polyprenyl-1,4-benzoquinol. 2-Polyprenyl-6-methoxyphenol + Prephenate + Acceptor <=> 2-Methoxy-6-all-trans-polyprenyl-1,4-benzoquinol + Phenylpyruvate + CO2 + Reduced acceptor (R13440, EC 1.97.1.15). Catalysed by 2-(all-trans-polyprenyl)phenol 6-hydroxylase (prephenate) UbiU: yhbU; 2-(all-trans-polyprenyl)phenol 6-hydroxylase (prephenate) UbiV: yhbV.
Step 7: 2-Methoxy-6-all-trans-polyprenyl-1,4-benzoquinol => 5-Methoxy-2-methyl-3-(all-trans-polyprenyl)benzene-1,4-diol. Reaction R09737 (ubiE), as in step 7 of module M00117.
Step 8: 5-Methoxy-2-methyl-3-(all-trans-polyprenyl)benzene-1,4-diol => 3-Demethylubiquinol. 5-Methoxy-2-methyl-3-(all-trans-polyprenyl)benzene-1,4-diol + Prephenate + Acceptor <=> 3-Demethylubiquinol + Phenylpyruvate + CO2 + Reduced acceptor (R13441, EC 1.97.1.15). Catalysed by 2-(all-trans-polyprenyl)phenol 6-hydroxylase (prephenate) UbiU: yhbU; 2-(all-trans-polyprenyl)phenol 6-hydroxylase (prephenate) UbiV: yhbV.
Step 9: 3-Demethylubiquinol => Ubiquinol. Reaction R12657 (ubiG), as in step 9 of module M00117.

Further reactions:
- Phylloquinone => Phylloquinol. Phylloquinone + NADH + H+ <=> Phylloquinol + NAD+ (R03816, EC 1.6.5.2). Catalysed by NAD(P)H dehydrogenase (quinone): wrbA (UTI89_C1067), UTI89_C3109; NAD(P)H dehydrogenase (quinone): ytfG (UTI89_C4820).
- Links 2-Polyprenyl-3-methyl-6-methoxy-1,4-benzoquinone and 2-Polyprenyl-3-methyl-5-hydroxy-6-methoxy-1,4-benzoquinone. 2-Polyprenyl-3-methyl-6-methoxy-1,4-benzoquinone + Reduced acceptor + Oxygen <=> 2-Polyprenyl-3-methyl-5-hydroxy-6-methoxy-1,4-benzoquinone + Acceptor + H2O (R08775, EC 1.14.13.-). Catalysed by 3-demethoxyubiquinol 3-hydroxylase: yleB.
- Menaquinone => Menaquinol. Menaquinone + H+ + NADH <=> Menaquinol + NAD+ (R02964, EC 1.6.5.2). Catalysed by NAD(P)H dehydrogenase (quinone): wrbA, UTI89_C3109; NAD(P)H dehydrogenase (quinone): ytfG.
- 2-Polyprenyl-6-methoxyphenol + Oxygen <=> 2-Polyprenyl-6-methoxy-1,4-benzoquinone + H2O (R08773, EC 1.14.13.-). Catalysed by 2-octaprenyl-6-methoxyphenol hydroxylase: ubiH.
- 2-Polyprenyl-6-methoxy-1,4-benzoquinone + S-Adenosyl-L-methionine <=> 2-Polyprenyl-3-methyl-6-methoxy-1,4-benzoquinone + S-Adenosyl-L-homocysteine (R08774). Catalysed by demethylmenaquinone methyltransferase / 2-methoxy-6-polyprenyl-1,4-benzoquinol methylase: ubiE.

Other genes on the map:
- yhbT (UTI89_C3584): hypothetical protein YhbT [K24843]

Modules complete in this genome:
- Menaquinone biosynthesis, chorismate (+ polyprenyl-PP) => menaquinol (M00116)
- Ubiquinone biosynthesis, prokaryotes, chorismate (+ polyprenyl-PP) => ubiquinol (M00117)
- Ubiquinone biosynthesis, O2-independent, prokaryotes, chorismate (+ polyprenyl-PP) => ubiquinol (M00989)
